Organism: Homo sapiens

## Associated metabolites
PA(18:3(6Z,9Z,12Z)/20:4(5Z,8Z,11Z,14Z)-OH(19S)); PA(18:3(6Z,9Z,12Z)/20:4(5Z,8Z,11Z,14Z)-OH(20)); PA(18:3(6Z,9Z,12Z)/20:4(6E,8Z,11Z,13E)-2OH(5S,15S)); PA(18:3(6Z,9Z,12Z)/20:4(6E,8Z,11Z,14Z)+=O(5)); PA(18:3(6Z,9Z,12Z)/20:4(6E,8Z,11Z,14Z)-OH(5S)); PA(18:3(6Z,9Z,12Z)/20:4(6Z,8E,10E,14Z)-2OH(5S,12R)); PA(18:3(6Z,9Z,12Z)/20:4(7E,9E,11Z,13E)-3OH(5S,6R,15S)); PA(18:3(6Z,9Z,12Z)/20:4(8Z,11Z,14Z,17Z)); PA(18:3(6Z,9Z,12Z)/20:4(8Z,11Z,14Z,17Z)-2OH(5S,6R)); PA(18:3(6Z,9Z,12Z)/20:5(5Z,8Z,10E,14Z,17Z)-OH(12)); PA(18:3(6Z,9Z,12Z)/20:5(5Z,8Z,11Z,14Z,16E)-OH(18)); PA(18:3(6Z,9Z,12Z)/20:5(5Z,8Z,11Z,14Z,16E)-OH(18R)); PA(18:3(6Z,9Z,12Z)/20:5(5Z,8Z,11Z,14Z,17Z)); PA(18:3(6Z,9Z,12Z)/20:5(6E,8Z,11Z,14Z,17Z)-OH(5)); PA(18:3(6Z,9Z,12Z)/20:5(7Z,9Z,11E,13E,17Z)-3OH(5,6,15)); PA(18:3(6Z,9Z,12Z)/22:0); PA(18:3(6Z,9Z,12Z)/22:1(13Z)); PA(18:3(6Z,9Z,12Z)/22:2(13Z,16Z)); PA(18:3(6Z,9Z,12Z)/22:4(7Z,10Z,13Z,16Z)); PA(18:3(6Z,9Z,12Z)/22:5(4Z,7Z,10Z,13Z,16Z)); PA(18:3(6Z,9Z,12Z)/22:5(4Z,7Z,10Z,13Z,19Z)-O(16,17)); PA(18:3(6Z,9Z,12Z)/22:5(7Z,10Z,13Z,16Z,19Z)); PA(18:3(6Z,9Z,12Z)/22:6(4Z,7Z,10Z,12E,16Z,19Z)-OH(14)); PA(18:3(6Z,9Z,12Z)/22:6(4Z,7Z,10Z,13E,15E,19Z)-OH(17)); PA(18:3(6Z,9Z,12Z)/22:6(4Z,7Z,10Z,13Z,16Z,19Z)); PA(18:3(6Z,9Z,12Z)/22:6(4Z,7Z,11E,13Z,15E,19Z)-2OH(10S,17)); PA(18:3(6Z,9Z,12Z)/22:6(4Z,8Z,10Z,13Z,16Z,19Z)-OH(7)); PA(18:3(6Z,9Z,12Z)/22:6(5Z,7Z,10Z,13Z,16Z,19Z)-OH(4)); PA(18:3(6Z,9Z,12Z)/22:6(5Z,8E,10Z,13Z,15E,19Z)-2OH(7S, 17S)); PA(18:3(6Z,9Z,12Z)/24:0); PA(18:3(6Z,9Z,12Z)/24:1(15Z)); PA(18:3(6Z,9Z,12Z)/5-iso PGF2VI); PA(18:3(6Z,9Z,12Z)/6 keto-PGF1alpha); PA(18:3(6Z,9Z,12Z)/LTE4); PA(18:3(6Z,9Z,12Z)/PGD1); PA(18:3(6Z,9Z,12Z)/PGD2); PA(18:3(6Z,9Z,12Z)/PGE1); PA(18:3(6Z,9Z,12Z)/PGE2); PA(18:3(6Z,9Z,12Z)/PGF1alpha); PA(18:3(6Z,9Z,12Z)/PGF2alpha); PA(18:3(6Z,9Z,12Z)/PGJ2); PA(18:3(6Z,9Z,12Z)/TXB2); PA(18:3(9,11,15)-OH(13)/10:0); PA(18:3(9,11,15)-OH(13)/12:0); PA(18:3(9,11,15)-OH(13)/13:0); PA(18:3(9,11,15)-OH(13)/14:0); PA(18:3(9,11,15)-OH(13)/14:1(9Z)); PA(18:3(9,11,15)-OH(13)/15:0); PA(18:3(9,11,15)-OH(13)/16:0); PA(18:3(9,11,15)-OH(13)/16:1(9Z)); PA(18:3(9,11,15)-OH(13)/17:0); PA(18:3(9,11,15)-OH(13)/18:0); PA(18:3(9,11,15)-OH(13)/18:1(11Z)); PA(18:3(9,11,15)-OH(13)/18:1(9Z)); PA(18:3(9,11,15)-OH(13)/18:2(9Z,11Z)); PA(18:3(9,11,15)-OH(13)/18:2(9Z,12Z)); PA(18:3(9,11,15)-OH(13)/18:3(6Z,9Z,12Z)); PA(18:3(9,11,15)-OH(13)/18:3(9Z,12Z,15Z)); PA(18:3(9,11,15)-OH(13)/18:4(6Z,9Z,12Z,15Z)); PA(18:3(9,11,15)-OH(13)/19:0); PA(18:3(9,11,15)-OH(13)/19:2(10Z,13Z)); PA(18:3(9,11,15)-OH(13)/20:0); PA(18:3(9,11,15)-OH(13)/20:1(11Z)); PA(18:3(9,11,15)-OH(13)/20:2(11Z,14Z)); PA(18:3(9,11,15)-OH(13)/20:3(5Z,8Z,11Z)); PA(18:3(9,11,15)-OH(13)/20:3(8Z,11Z,14Z)); PA(18:3(9,11,15)-OH(13)/20:4(5Z,8Z,11Z,14Z)); PA(18:3(9,11,15)-OH(13)/20:4(8Z,11Z,14Z,17Z)); PA(18:3(9,11,15)-OH(13)/20:5(5Z,8Z,11Z,14Z,17Z)); PA(18:3(9,11,15)-OH(13)/21:0); PA(18:3(9,11,15)-OH(13)/22:0); PA(18:3(9,11,15)-OH(13)/22:1(13Z)); PA(18:3(9,11,15)-OH(13)/22:2(13Z,16Z)); PA(18:3(9,11,15)-OH(13)/22:4(7Z,10Z,13Z,16Z)); PA(18:3(9,11,15)-OH(13)/22:5(4Z,7Z,10Z,13Z,16Z)); PA(18:3(9,11,15)-OH(13)/22:5(7Z,10Z,13Z,16Z,19Z)); PA(18:3(9,11,15)-OH(13)/22:6(4Z,7Z,10Z,13Z,16Z,19Z)); PA(18:3(9,11,15)-OH(13)/24:0); PA(18:3(9,11,15)-OH(13)/24:1(15Z)); PA(18:3(9,11,15)-OH(13)/2:0); PA(18:3(9,11,15)-OH(13)/8:0); PA(18:3(9,11,15)-OH(13)/a-13:0); PA(18:3(9,11,15)-OH(13)/a-15:0); PA(18:3(9,11,15)-OH(13)/a-17:0); PA(18:3(9,11,15)-OH(13)/a-21:0); PA(18:3(9,11,15)-OH(13)/a-25:0); PA(18:3(9,11,15)-OH(13)/i-12:0); PA(18:3(9,11,15)-OH(13)/i-13:0); PA(18:3(9,11,15)-OH(13)/i-14:0); PA(18:3(9,11,15)-OH(13)/i-15:0); PA(18:3(9,11,15)-OH(13)/i-16:0); PA(18:3(9,11,15)-OH(13)/i-17:0); PA(18:3(9,11,15)-OH(13)/i-18:0); PA(18:3(9,11,15)-OH(13)/i-19:0); PA(18:3(9,11,15)-OH(13)/i-20:0); PA(18:3(9,11,15)-OH(13)/i-21:0); PA(18:3(9,11,15)-OH(13)/i-22:0); PA(18:3(9,11,15)-OH(13)/i-24:0); PA(18:3(9,11,15)-OH(13)/P-16:0); PA(18:3(9Z,12Z,15Z)/14:0); PA(18:3(9Z,12Z,15Z)/14:1(9Z)); PA(18:3(9Z,12Z,15Z)/15:0); PA(18:3(9Z,12Z,15Z)/16:0); PA(18:3(9Z,12Z,15Z)/16:1(9Z)); PA(18:3(9Z,12Z,15Z)/18:0); PA(18:3(9Z,12Z,15Z)/18:1(11Z)); PA(18:3(9Z,12Z,15Z)/18:1(12Z)-2OH(9,10)); PA(18:3(9Z,12Z,15Z)/18:1(12Z)-O(9S,10R)); PA(18:3(9Z,12Z,15Z)/18:1(9Z)); PA(18:3(9Z,12Z,15Z)/18:1(9Z)-O(12,13)); PA(18:3(9Z,12Z,15Z)/18:2(10E,12Z)+=O(9)); PA(18:3(9Z,12Z,15Z)/18:2(9Z,11E)+=O(13)); PA(18:3(9Z,12Z,15Z)/18:2(9Z,12Z)); PA(18:3(9Z,12Z,15Z)/18:3(10,12,15)-OH(9)); PA(18:3(9Z,12Z,15Z)/18:3(6Z,9Z,12Z)); PA(18:3(9Z,12Z,15Z)/18:3(9,11,15)-OH(13)); PA(18:3(9Z,12Z,15Z)/18:3(9Z,12Z,15Z)); PA(18:3(9Z,12Z,15Z)/18:4(6Z,9Z,12Z,15Z)); PA(18:3(9Z,12Z,15Z)/20:0); PA(18:3(9Z,12Z,15Z)/20:1(11Z)); PA(18:3(9Z,12Z,15Z)/20:2(11Z,14Z)); PA(18:3(9Z,12Z,15Z)/20:3(5Z,11Z,14Z)-O(8,9)); PA(18:3(9Z,12Z,15Z)/20:3(5Z,8Z,11Z)); PA(18:3(9Z,12Z,15Z)/20:3(5Z,8Z,11Z)-O(14R,15S)); PA(18:3(9Z,12Z,15Z)/20:3(5Z,8Z,14Z)-O(11S,12R)); PA(18:3(9Z,12Z,15Z)/20:3(6,8,11)-OH(5)); PA(18:3(9Z,12Z,15Z)/20:3(8Z,11Z,14Z)); PA(18:3(9Z,12Z,15Z)/20:3(8Z,11Z,14Z)-2OH(5,6)); PA(18:3(9Z,12Z,15Z)/20:3(8Z,11Z,14Z)-O(5,6)); PA(18:3(9Z,12Z,15Z)/20:4(5E,8Z,12Z,14Z)-OH(11R)); PA(18:3(9Z,12Z,15Z)/20:4(5Z,7E,11Z,14Z)-OH(9)); PA(18:3(9Z,12Z,15Z)/20:4(5Z,8Z,10E,14Z)-OH(12S)); PA(18:3(9Z,12Z,15Z)/20:4(5Z,8Z,11Z,13E)+=O(15)); PA(18:3(9Z,12Z,15Z)/20:4(5Z,8Z,11Z,13E)-OH(15S)); PA(18:3(9Z,12Z,15Z)/20:4(5Z,8Z,11Z,14Z)); PA(18:3(9Z,12Z,15Z)/20:4(5Z,8Z,11Z,14Z)-OH(16R)); PA(18:3(9Z,12Z,15Z)/20:4(5Z,8Z,11Z,14Z)-OH(17)); PA(18:3(9Z,12Z,15Z)/20:4(5Z,8Z,11Z,14Z)-OH(18R)); PA(18:3(9Z,12Z,15Z)/20:4(5Z,8Z,11Z,14Z)-OH(19S)); PA(18:3(9Z,12Z,15Z)/20:4(5Z,8Z,11Z,14Z)-OH(20)); PA(18:3(9Z,12Z,15Z)/20:4(6E,8Z,11Z,13E)-2OH(5S,15S)); PA(18:3(9Z,12Z,15Z)/20:4(6E,8Z,11Z,14Z)+=O(5)); PA(18:3(9Z,12Z,15Z)/20:4(6E,8Z,11Z,14Z)-OH(5S)); PA(18:3(9Z,12Z,15Z)/20:4(6Z,8E,10E,14Z)-2OH(5S,12R)); PA(18:3(9Z,12Z,15Z)/20:4(7E,9E,11Z,13E)-3OH(5S,6R,15S)); PA(18:3(9Z,12Z,15Z)/20:4(8Z,11Z,14Z,17Z)); PA(18:3(9Z,12Z,15Z)/20:4(8Z,11Z,14Z,17Z)-2OH(5S,6R)); PA(18:3(9Z,12Z,15Z)/20:5(5Z,8Z,10E,14Z,17Z)-OH(12)); PA(18:3(9Z,12Z,15Z)/20:5(5Z,8Z,11Z,14Z,16E)-OH(18)); PA(18:3(9Z,12Z,15Z)/20:5(5Z,8Z,11Z,14Z,16E)-OH(18R)); PA(18:3(9Z,12Z,15Z)/20:5(5Z,8Z,11Z,14Z,17Z)); PA(18:3(9Z,12Z,15Z)/20:5(6E,8Z,11Z,14Z,17Z)-OH(5)); PA(18:3(9Z,12Z,15Z)/20:5(7Z,9Z,11E,13E,17Z)-3OH(5,6,15)); PA(18:3(9Z,12Z,15Z)/22:0); PA(18:3(9Z,12Z,15Z)/22:1(13Z)); PA(18:3(9Z,12Z,15Z)/22:2(13Z,16Z)); PA(18:3(9Z,12Z,15Z)/22:4(7Z,10Z,13Z,16Z)); PA(18:3(9Z,12Z,15Z)/22:5(4Z,7Z,10Z,13Z,16Z)); PA(18:3(9Z,12Z,15Z)/22:5(4Z,7Z,10Z,13Z,19Z)-O(16,17)); PA(18:3(9Z,12Z,15Z)/22:5(7Z,10Z,13Z,16Z,19Z)); PA(18:3(9Z,12Z,15Z)/22:6(4Z,7Z,10Z,12E,16Z,19Z)-OH(14)); PA(18:3(9Z,12Z,15Z)/22:6(4Z,7Z,10Z,13E,15E,19Z)-OH(17)); PA(18:3(9Z,12Z,15Z)/22:6(4Z,7Z,10Z,13Z,16Z,19Z)); PA(18:3(9Z,12Z,15Z)/22:6(4Z,7Z,11E,13Z,15E,19Z)-2OH(10S,17)); PA(18:3(9Z,12Z,15Z)/22:6(4Z,8Z,10Z,13Z,16Z,19Z)-OH(7)); PA(18:3(9Z,12Z,15Z)/22:6(5Z,7Z,10Z,13Z,16Z,19Z)-OH(4)); PA(18:3(9Z,12Z,15Z)/22:6(5Z,8E,10Z,13Z,15E,19Z)-2OH(7S, 17S)); PA(18:3(9Z,12Z,15Z)/24:0); PA(18:3(9Z,12Z,15Z)/24:1(15Z)); PA(18:3(9Z,12Z,15Z)/5-iso PGF2VI); PA(18:3(9Z,12Z,15Z)/6 keto-PGF1alpha); PA(18:3(9Z,12Z,15Z)/LTE4); PA(18:3(9Z,12Z,15Z)/PGD1); PA(18:3(9Z,12Z,15Z)/PGD2); PA(18:3(9Z,12Z,15Z)/PGE1); PA(18:3(9Z,12Z,15Z)/PGE2); PA(18:3(9Z,12Z,15Z)/PGF1alpha); PA(18:3(9Z,12Z,15Z)/PGF2alpha); PA(18:3(9Z,12Z,15Z)/PGJ2); PA(18:3(9Z,12Z,15Z)/TXB2); PA(18:4(6Z,9Z,12Z,15Z)/14:0); PA(18:4(6Z,9Z,12Z,15Z)/14:1(9Z)); PA(18:4(6Z,9Z,12Z,15Z)/15:0); PA(18:4(6Z,9Z,12Z,15Z)/16:0); PA(18:4(6Z,9Z,12Z,15Z)/16:1(9Z)); PA(18:4(6Z,9Z,12Z,15Z)/18:0); PA(18:4(6Z,9Z,12Z,15Z)/18:1(11Z)); PA(18:4(6Z,9Z,12Z,15Z)/18:1(12Z)-2OH(9,10)); PA(18:4(6Z,9Z,12Z,15Z)/18:1(12Z)-O(9S,10R)); PA(18:4(6Z,9Z,12Z,15Z)/18:1(9Z)); PA(18:4(6Z,9Z,12Z,15Z)/18:1(9Z)-O(12,13)); PA(18:4(6Z,9Z,12Z,15Z)/18:2(10E,12Z)+=O(9)); PA(18:4(6Z,9Z,12Z,15Z)/18:2(9Z,11E)+=O(13)); PA(18:4(6Z,9Z,12Z,15Z)/18:2(9Z,12Z)); PA(18:4(6Z,9Z,12Z,15Z)/18:3(10,12,15)-OH(9)); PA(18:4(6Z,9Z,12Z,15Z)/18:3(6Z,9Z,12Z)); PA(18:4(6Z,9Z,12Z,15Z)/18:3(9,11,15)-OH(13)); PA(18:4(6Z,9Z,12Z,15Z)/18:3(9Z,12Z,15Z)); PA(18:4(6Z,9Z,12Z,15Z)/18:4(6Z,9Z,12Z,15Z)); PA(18:4(6Z,9Z,12Z,15Z)/20:0); PA(18:4(6Z,9Z,12Z,15Z)/20:1(11Z)); PA(18:4(6Z,9Z,12Z,15Z)/20:2(11Z,14Z)); PA(18:4(6Z,9Z,12Z,15Z)/20:3(5Z,11Z,14Z)-O(8,9)); PA(18:4(6Z,9Z,12Z,15Z)/20:3(5Z,8Z,11Z)); PA(18:4(6Z,9Z,12Z,15Z)/20:3(5Z,8Z,11Z)-O(14R,15S)); PA(18:4(6Z,9Z,12Z,15Z)/20:3(5Z,8Z,14Z)-O(11S,12R)); PA(18:4(6Z,9Z,12Z,15Z)/20:3(6,8,11)-OH(5)); PA(18:4(6Z,9Z,12Z,15Z)/20:3(8Z,11Z,14Z)); PA(18:4(6Z,9Z,12Z,15Z)/20:3(8Z,11Z,14Z)-2OH(5,6)); PA(18:4(6Z,9Z,12Z,15Z)/20:3(8Z,11Z,14Z)-O(5,6)); PA(18:4(6Z,9Z,12Z,15Z)/20:4(5E,8Z,12Z,14Z)-OH(11R)); PA(18:4(6Z,9Z,12Z,15Z)/20:4(5Z,7E,11Z,14Z)-OH(9)); PA(18:4(6Z,9Z,12Z,15Z)/20:4(5Z,8Z,10E,14Z)-OH(12S)); PA(18:4(6Z,9Z,12Z,15Z)/20:4(5Z,8Z,11Z,13E)+=O(15)); PA(18:4(6Z,9Z,12Z,15Z)/20:4(5Z,8Z,11Z,13E)-OH(15S)); PA(18:4(6Z,9Z,12Z,15Z)/20:4(5Z,8Z,11Z,14Z)); PA(18:4(6Z,9Z,12Z,15Z)/20:4(5Z,8Z,11Z,14Z)-OH(16R)); PA(18:4(6Z,9Z,12Z,15Z)/20:4(5Z,8Z,11Z,14Z)-OH(17)); PA(18:4(6Z,9Z,12Z,15Z)/20:4(5Z,8Z,11Z,14Z)-OH(18R)); PA(18:4(6Z,9Z,12Z,15Z)/20:4(5Z,8Z,11Z,14Z)-OH(19S)); PA(18:4(6Z,9Z,12Z,15Z)/20:4(5Z,8Z,11Z,14Z)-OH(20)); PA(18:4(6Z,9Z,12Z,15Z)/20:4(6E,8Z,11Z,13E)-2OH(5S,15S)); PA(18:4(6Z,9Z,12Z,15Z)/20:4(6E,8Z,11Z,14Z)+=O(5)); PA(18:4(6Z,9Z,12Z,15Z)/20:4(6E,8Z,11Z,14Z)-OH(5S)); PA(18:4(6Z,9Z,12Z,15Z)/20:4(6Z,8E,10E,14Z)-2OH(5S,12R)); PA(18:4(6Z,9Z,12Z,15Z)/20:4(7E,9E,11Z,13E)-3OH(5S,6R,15S)); PA(18:4(6Z,9Z,12Z,15Z)/20:4(8Z,11Z,14Z,17Z)); PA(18:4(6Z,9Z,12Z,15Z)/20:4(8Z,11Z,14Z,17Z)-2OH(5S,6R)); PA(18:4(6Z,9Z,12Z,15Z)/20:5(5Z,8Z,10E,14Z,17Z)-OH(12)); PA(18:4(6Z,9Z,12Z,15Z)/20:5(5Z,8Z,11Z,14Z,16E)-OH(18)); PA(18:4(6Z,9Z,12Z,15Z)/20:5(5Z,8Z,11Z,14Z,16E)-OH(18R)); PA(18:4(6Z,9Z,12Z,15Z)/20:5(5Z,8Z,11Z,14Z,17Z)); PA(18:4(6Z,9Z,12Z,15Z)/20:5(6E,8Z,11Z,14Z,17Z)-OH(5)); PA(18:4(6Z,9Z,12Z,15Z)/20:5(7Z,9Z,11E,13E,17Z)-3OH(5,6,15)); PA(18:4(6Z,9Z,12Z,15Z)/22:0); PA(18:4(6Z,9Z,12Z,15Z)/22:1(13Z)); PA(18:4(6Z,9Z,12Z,15Z)/22:2(13Z,16Z)); PA(18:4(6Z,9Z,12Z,15Z)/22:4(7Z,10Z,13Z,16Z)); PA(18:4(6Z,9Z,12Z,15Z)/22:5(4Z,7Z,10Z,13Z,16Z)); PA(18:4(6Z,9Z,12Z,15Z)/22:5(4Z,7Z,10Z,13Z,19Z)-O(16,17)); PA(18:4(6Z,9Z,12Z,15Z)/22:5(7Z,10Z,13Z,16Z,19Z)); PA(18:4(6Z,9Z,12Z,15Z)/22:6(4Z,7Z,10Z,12E,16Z,19Z)-OH(14)); PA(18:4(6Z,9Z,12Z,15Z)/22:6(4Z,7Z,10Z,13E,15E,19Z)-OH(17)); PA(18:4(6Z,9Z,12Z,15Z)/22:6(4Z,7Z,10Z,13Z,16Z,19Z)); PA(18:4(6Z,9Z,12Z,15Z)/22:6(4Z,7Z,11E,13Z,15E,19Z)-2OH(10S,17)); PA(18:4(6Z,9Z,12Z,15Z)/22:6(4Z,8Z,10Z,13Z,16Z,19Z)-OH(7)); PA(18:4(6Z,9Z,12Z,15Z)/22:6(5Z,7Z,10Z,13Z,16Z,19Z)-OH(4)); PA(18:4(6Z,9Z,12Z,15Z)/22:6(5Z,8E,10Z,13Z,15E,19Z)-2OH(7S, 17S)); PA(18:4(6Z,9Z,12Z,15Z)/24:0); PA(18:4(6Z,9Z,12Z,15Z)/24:1(15Z)); PA(18:4(6Z,9Z,12Z,15Z)/5-iso PGF2VI); PA(18:4(6Z,9Z,12Z,15Z)/6 keto-PGF1alpha); PA(18:4(6Z,9Z,12Z,15Z)/LTE4); PA(18:4(6Z,9Z,12Z,15Z)/PGD1); PA(18:4(6Z,9Z,12Z,15Z)/PGD2); PA(18:4(6Z,9Z,12Z,15Z)/PGE1); PA(18:4(6Z,9Z,12Z,15Z)/PGE2); PA(18:4(6Z,9Z,12Z,15Z)/PGF1alpha); PA(18:4(6Z,9Z,12Z,15Z)/PGF2alpha); PA(18:4(6Z,9Z,12Z,15Z)/PGJ2); PA(18:4(6Z,9Z,12Z,15Z)/TXB2); PA(19:0/18:1(12Z)-2OH(9,10)); PA(19:0/18:1(12Z)-O(9S,10R)); PA(19:0/18:1(9Z)-O(12,13)); PA(19:0/18:2(10E,12Z)+=O(9)); PA(19:0/18:2(9Z,11E)+=O(13)); PA(19:0/18:3(10,12,15)-OH(9)); PA(19:0/18:3(9,11,15)-OH(13)); PA(19:0/19:0); PA(19:0/20:0); PA(19:0/20:3(5Z,11Z,14Z)-O(8,9)); PA(19:0/20:3(5Z,8Z,11Z)-O(14R,15S)); PA(19:0/20:3(5Z,8Z,14Z)-O(11S,12R)); PA(19:0/20:3(6,8,11)-OH(5)); PA(19:0/20:3(8Z,11Z,14Z)-2OH(5,6)); PA(19:0/20:3(8Z,11Z,14Z)-O(5,6)); PA(19:0/20:4(5E,8Z,12Z,14Z)-OH(11R)); PA(19:0/20:4(5Z,7E,11Z,14Z)-OH(9)); PA(19:0/20:4(5Z,8Z,10E,14Z)-OH(12S)); PA(19:0/20:4(5Z,8Z,11Z,13E)+=O(15)); PA(19:0/20:4(5Z,8Z,11Z,13E)-OH(15S)); PA(19:0/20:4(5Z,8Z,11Z,14Z)-OH(16R)); PA(19:0/20:4(5Z,8Z,11Z,14Z)-OH(17)); PA(19:0/20:4(5Z,8Z,11Z,14Z)-OH(18R)); PA(19:0/20:4(5Z,8Z,11Z,14Z)-OH(19S)); PA(19:0/20:4(5Z,8Z,11Z,14Z)-OH(20)); PA(19:0/20:4(6E,8Z,11Z,13E)-2OH(5S,15S)); PA(19:0/20:4(6E,8Z,11Z,14Z)+=O(5)); PA(19:0/20:4(6E,8Z,11Z,14Z)-OH(5S)); PA(19:0/20:4(6Z,8E,10E,14Z)-2OH(5S,12R)); PA(19:0/20:4(7E,9E,11Z,13E)-3OH(5S,6R,15S)); PA(19:0/20:4(8Z,11Z,14Z,17Z)-2OH(5S,6R)); PA(19:0/20:5(5Z,8Z,10E,14Z,17Z)-OH(12)); PA(19:0/20:5(5Z,8Z,11Z,14Z,16E)-OH(18)); PA(19:0/20:5(5Z,8Z,11Z,14Z,16E)-OH(18R)); PA(19:0/20:5(6E,8Z,11Z,14Z,17Z)-OH(5)); PA(19:0/20:5(7Z,9Z,11E,13E,17Z)-3OH(5,6,15)); PA(19:0/21:0); PA(19:0/22:0); PA(19:0/22:5(4Z,7Z,10Z,13Z,19Z)-O(16,17)); PA(19:0/22:6(4Z,7Z,10Z,12E,16Z,19Z)-OH(14)); PA(19:0/22:6(4Z,7Z,10Z,13E,15E,19Z)-OH(17)); PA(19:0/22:6(4Z,7Z,11E,13Z,15E,19Z)-2OH(10S,17)); PA(19:0/22:6(4Z,8Z,10Z,13Z,16Z,19Z)-OH(7)); PA(19:0/22:6(5Z,7Z,10Z,13Z,16Z,19Z)-OH(4)); PA(19:0/22:6(5Z,8E,10Z,13Z,15E,19Z)-2OH(7S, 17S)); PA(19:0/5-iso PGF2VI); PA(19:0/6 keto-PGF1alpha); PA(19:0/a-21:0); PA(19:0/a-25:0); PA(19:0/i-20:0); PA(19:0/i-21:0); PA(19:0/i-22:0); PA(19:0/i-24:0); PA(19:0/LTE4); PA(19:0/PGD1); PA(19:0/PGD2); PA(19:0/PGE1); PA(19:0/PGE2); PA(19:0/PGF1alpha); PA(19:0/PGF2alpha); PA(19:0/PGJ2); PA(19:0/TXB2); PA(19:2(10Z,13Z)/18:1(12Z)-2OH(9,10)); PA(19:2(10Z,13Z)/18:1(12Z)-O(9S,10R)); PA(19:2(10Z,13Z)/18:1(9Z)-O(12,13)); PA(19:2(10Z,13Z)/18:2(10E,12Z)+=O(9)); PA(19:2(10Z,13Z)/18:2(9Z,11E)+=O(13)); PA(19:2(10Z,13Z)/18:3(10,12,15)-OH(9)); PA(19:2(10Z,13Z)/18:3(9,11,15)-OH(13)); PA(19:2(10Z,13Z)/20:3(5Z,11Z,14Z)-O(8,9)); PA(19:2(10Z,13Z)/20:3(5Z,8Z,11Z)-O(14R,15S)); PA(19:2(10Z,13Z)/20:3(5Z,8Z,14Z)-O(11S,12R)); PA(19:2(10Z,13Z)/20:3(6,8,11)-OH(5)); PA(19:2(10Z,13Z)/20:3(8Z,11Z,14Z)-2OH(5,6)); PA(19:2(10Z,13Z)/20:3(8Z,11Z,14Z)-O(5,6)); PA(19:2(10Z,13Z)/20:4(5E,8Z,12Z,14Z)-OH(11R)); PA(19:2(10Z,13Z)/20:4(5Z,7E,11Z,14Z)-OH(9)); PA(19:2(10Z,13Z)/20:4(5Z,8Z,10E,14Z)-OH(12S)); PA(19:2(10Z,13Z)/20:4(5Z,8Z,11Z,13E)+=O(15)); PA(19:2(10Z,13Z)/20:4(5Z,8Z,11Z,13E)-OH(15S)); PA(19:2(10Z,13Z)/20:4(5Z,8Z,11Z,14Z)-OH(16R)); PA(19:2(10Z,13Z)/20:4(5Z,8Z,11Z,14Z)-OH(17)); PA(19:2(10Z,13Z)/20:4(5Z,8Z,11Z,14Z)-OH(18R)); PA(19:2(10Z,13Z)/20:4(5Z,8Z,11Z,14Z)-OH(19S)); PA(19:2(10Z,13Z)/20:4(5Z,8Z,11Z,14Z)-OH(20)); PA(19:2(10Z,13Z)/20:4(6E,8Z,11Z,13E)-2OH(5S,15S)); PA(19:2(10Z,13Z)/20:4(6E,8Z,11Z,14Z)+=O(5)); PA(19:2(10Z,13Z)/20:4(6E,8Z,11Z,14Z)-OH(5S)); PA(19:2(10Z,13Z)/20:4(6Z,8E,10E,14Z)-2OH(5S,12R)); PA(19:2(10Z,13Z)/20:4(7E,9E,11Z,13E)-3OH(5S,6R,15S)); PA(19:2(10Z,13Z)/20:4(8Z,11Z,14Z,17Z)-2OH(5S,6R)); PA(19:2(10Z,13Z)/20:5(5Z,8Z,10E,14Z,17Z)-OH(12)); PA(19:2(10Z,13Z)/20:5(5Z,8Z,11Z,14Z,16E)-OH(18)); PA(19:2(10Z,13Z)/20:5(5Z,8Z,11Z,14Z,16E)-OH(18R)); PA(19:2(10Z,13Z)/20:5(6E,8Z,11Z,14Z,17Z)-OH(5)); PA(19:2(10Z,13Z)/20:5(7Z,9Z,11E,13E,17Z)-3OH(5,6,15)); PA(19:2(10Z,13Z)/22:5(4Z,7Z,10Z,13Z,19Z)-O(16,17)); PA(19:2(10Z,13Z)/22:6(4Z,7Z,10Z,12E,16Z,19Z)-OH(14)); PA(19:2(10Z,13Z)/22:6(4Z,7Z,10Z,13E,15E,19Z)-OH(17)); PA(19:2(10Z,13Z)/22:6(4Z,7Z,11E,13Z,15E,19Z)-2OH(10S,17)); PA(19:2(10Z,13Z)/22:6(4Z,8Z,10Z,13Z,16Z,19Z)-OH(7)); PA(19:2(10Z,13Z)/22:6(5Z,7Z,10Z,13Z,16Z,19Z)-OH(4)); PA(19:2(10Z,13Z)/22:6(5Z,8E,10Z,13Z,15E,19Z)-2OH(7S, 17S)); PA(19:2(10Z,13Z)/5-iso PGF2VI); PA(19:2(10Z,13Z)/6 keto-PGF1alpha); PA(19:2(10Z,13Z)/LTE4); PA(19:2(10Z,13Z)/PGD1); PA(19:2(10Z,13Z)/PGD2); PA(19:2(10Z,13Z)/PGE1); PA(19:2(10Z,13Z)/PGE2); PA(19:2(10Z,13Z)/PGF1alpha); PA(19:2(10Z,13Z)/PGF2alpha); PA(19:2(10Z,13Z)/PGJ2); PA(19:2(10Z,13Z)/TXB2); PA(20:0/10:0); PA(20:0/12:0); PA(20:0/13:0); PA(20:0/14:0); PA(20:0/14:1(9Z)); PA(20:0/15:0); PA(20:0/16:0); PA(20:0/16:1(9Z)); PA(20:0/17:0); PA(20:0/18:0); PA(20:0/18:1(11Z)); PA(20:0/18:1(12Z)-2OH(9,10)); PA(20:0/18:1(12Z)-O(9S,10R)); PA(20:0/18:1(9Z)); PA(20:0/18:1(9Z)-O(12,13)); PA(20:0/18:2(10E,12Z)+=O(9)); PA(20:0/18:2(9Z,11E)+=O(13)); PA(20:0/18:2(9Z,12Z)); PA(20:0/18:3(10,12,15)-OH(9)); PA(20:0/18:3(6Z,9Z,12Z)); PA(20:0/18:3(9,11,15)-OH(13)); PA(20:0/18:3(9Z,12Z,15Z)); PA(20:0/18:4(6Z,9Z,12Z,15Z)); PA(20:0/19:0); PA(20:0/20:0); PA(20:0/20:1(11Z)); PA(20:0/20:2(11Z,14Z)); PA(20:0/20:3(5Z,11Z,14Z)-O(8,9)); PA(20:0/20:3(5Z,8Z,11Z)); PA(20:0/20:3(5Z,8Z,11Z)-O(14R,15S)); PA(20:0/20:3(5Z,8Z,14Z)-O(11S,12R)); PA(20:0/20:3(6,8,11)-OH(5)); PA(20:0/20:3(8Z,11Z,14Z)); PA(20:0/20:3(8Z,11Z,14Z)-2OH(5,6)); PA(20:0/20:3(8Z,11Z,14Z)-O(5,6)); PA(20:0/20:4(5E,8Z,12Z,14Z)-OH(11R)); PA(20:0/20:4(5Z,7E,11Z,14Z)-OH(9)); PA(20:0/20:4(5Z,8Z,10E,14Z)-OH(12S)); PA(20:0/20:4(5Z,8Z,11Z,13E)+=O(15)); PA(20:0/20:4(5Z,8Z,11Z,13E)-OH(15S)); PA(20:0/20:4(5Z,8Z,11Z,14Z)); PA(20:0/20:4(5Z,8Z,11Z,14Z)-OH(16R)); PA(20:0/20:4(5Z,8Z,11Z,14Z)-OH(17)); PA(20:0/20:4(5Z,8Z,11Z,14Z)-OH(18R)); PA(20:0/20:4(5Z,8Z,11Z,14Z)-OH(19S)); PA(20:0/20:4(5Z,8Z,11Z,14Z)-OH(20)); PA(20:0/20:4(6E,8Z,11Z,13E)-2OH(5S,15S)); PA(20:0/20:4(6E,8Z,11Z,14Z)+=O(5)); PA(20:0/20:4(6E,8Z,11Z,14Z)-OH(5S)); PA(20:0/20:4(6Z,8E,10E,14Z)-2OH(5S,12R)); PA(20:0/20:4(7E,9E,11Z,13E)-3OH(5S,6R,15S)); PA(20:0/20:4(8Z,11Z,14Z,17Z)); PA(20:0/20:4(8Z,11Z,14Z,17Z)-2OH(5S,6R)); PA(20:0/20:5(5Z,8Z,10E,14Z,17Z)-OH(12)); PA(20:0/20:5(5Z,8Z,11Z,14Z,16E)-OH(18)); PA(20:0/20:5(5Z,8Z,11Z,14Z,16E)-OH(18R)); PA(20:0/20:5(5Z,8Z,11Z,14Z,17Z)); PA(20:0/20:5(6E,8Z,11Z,14Z,17Z)-OH(5)); PA(20:0/20:5(7Z,9Z,11E,13E,17Z)-3OH(5,6,15)); PA(20:0/21:0); PA(20:0/22:0); PA(20:0/22:1(13Z)); PA(20:0/22:2(13Z,16Z)); PA(20:0/22:4(7Z,10Z,13Z,16Z)); PA(20:0/22:5(4Z,7Z,10Z,13Z,16Z)); PA(20:0/22:5(4Z,7Z,10Z,13Z,19Z)-O(16,17)); PA(20:0/22:5(7Z,10Z,13Z,16Z,19Z)); PA(20:0/22:6(4Z,7Z,10Z,12E,16Z,19Z)-OH(14)); PA(20:0/22:6(4Z,7Z,10Z,13E,15E,19Z)-OH(17)); PA(20:0/22:6(4Z,7Z,10Z,13Z,16Z,19Z)); PA(20:0/22:6(4Z,7Z,11E,13Z,15E,19Z)-2OH(10S,17)); PA(20:0/22:6(4Z,8Z,10Z,13Z,16Z,19Z)-OH(7)); PA(20:0/22:6(5Z,7Z,10Z,13Z,16Z,19Z)-OH(4)); PA(20:0/22:6(5Z,8E,10Z,13Z,15E,19Z)-2OH(7S, 17S)); PA(20:0/24:0); PA(20:0/24:1(15Z)); PA(20:0/5-iso PGF2VI); PA(20:0/6 keto-PGF1alpha); PA(20:0/8:0); PA(20:0/a-13:0); PA(20:0/a-15:0); PA(20:0/a-17:0); PA(20:0/a-21:0); PA(20:0/a-25:0); PA(20:0/i-12:0); PA(20:0/i-13:0); PA(20:0/i-14:0); PA(20:0/i-15:0); PA(20:0/i-16:0); PA(20:0/i-17:0); PA(20:0/i-18:0); PA(20:0/i-19:0); PA(20:0/i-20:0); PA(20:0/i-21:0); PA(20:0/i-22:0); PA(20:0/i-24:0); PA(20:0/LTE4); PA(20:0/PGD1); PA(20:0/PGD2); PA(20:0/PGE1); PA(20:0/PGE2); PA(20:0/PGF1alpha); PA(20:0/PGF2alpha); PA(20:0/PGJ2); PA(20:0/TXB2); PA(20:1(11Z)/14:0); PA(20:1(11Z)/14:1(9Z)); PA(20:1(11Z)/15:0); PA(20:1(11Z)/16:0); PA(20:1(11Z)/16:1(9Z)); PA(20:1(11Z)/18:0); PA(20:1(11Z)/18:1(11Z)); PA(20:1(11Z)/18:1(12Z)-2OH(9,10)); PA(20:1(11Z)/18:1(12Z)-O(9S,10R)); PA(20:1(11Z)/18:1(9Z)); PA(20:1(11Z)/18:1(9Z)-O(12,13)); PA(20:1(11Z)/18:2(10E,12Z)+=O(9)); PA(20:1(11Z)/18:2(9Z,11E)+=O(13)); PA(20:1(11Z)/18:2(9Z,12Z)); PA(20:1(11Z)/18:3(10,12,15)-OH(9)); PA(20:1(11Z)/18:3(6Z,9Z,12Z)); PA(20:1(11Z)/18:3(9,11,15)-OH(13)); PA(20:1(11Z)/18:3(9Z,12Z,15Z)); PA(20:1(11Z)/18:4(6Z,9Z,12Z,15Z)); PA(20:1(11Z)/20:0); PA(20:1(11Z)/20:1(11Z)); PA(20:1(11Z)/20:2(11Z,14Z)); PA(20:1(11Z)/20:3(5Z,11Z,14Z)-O(8,9)); PA(20:1(11Z)/20:3(5Z,8Z,11Z)); PA(20:1(11Z)/20:3(5Z,8Z,11Z)-O(14R,15S)); PA(20:1(11Z)/20:3(5Z,8Z,14Z)-O(11S,12R)); PA(20:1(11Z)/20:3(6,8,11)-OH(5)); PA(20:1(11Z)/20:3(8Z,11Z,14Z)); PA(20:1(11Z)/20:3(8Z,11Z,14Z)-2OH(5,6)); PA(20:1(11Z)/20:3(8Z,11Z,14Z)-O(5,6)); PA(20:1(11Z)/20:4(5E,8Z,12Z,14Z)-OH(11R)); PA(20:1(11Z)/20:4(5Z,7E,11Z,14Z)-OH(9)); PA(20:1(11Z)/20:4(5Z,8Z,10E,14Z)-OH(12S)); PA(20:1(11Z)/20:4(5Z,8Z,11Z,13E)+=O(15)); PA(20:1(11Z)/20:4(5Z,8Z,11Z,13E)-OH(15S)); PA(20:1(11Z)/20:4(5Z,8Z,11Z,14Z)); PA(20:1(11Z)/20:4(5Z,8Z,11Z,14Z)-OH(16R)); PA(20:1(11Z)/20:4(5Z,8Z,11Z,14Z)-OH(17)); PA(20:1(11Z)/20:4(5Z,8Z,11Z,14Z)-OH(18R)); PA(20:1(11Z)/20:4(5Z,8Z,11Z,14Z)-OH(19S)); PA(20:1(11Z)/20:4(5Z,8Z,11Z,14Z)-OH(20)); PA(20:1(11Z)/20:4(6E,8Z,11Z,13E)-2OH(5S,15S)); PA(20:1(11Z)/20:4(6E,8Z,11Z,14Z)+=O(5)); PA(20:1(11Z)/20:4(6E,8Z,11Z,14Z)-OH(5S)); PA(20:1(11Z)/20:4(6Z,8E,10E,14Z)-2OH(5S,12R)); PA(20:1(11Z)/20:4(7E,9E,11Z,13E)-3OH(5S,6R,15S)); PA(20:1(11Z)/20:4(8Z,11Z,14Z,17Z)); PA(20:1(11Z)/20:4(8Z,11Z,14Z,17Z)-2OH(5S,6R)); PA(20:1(11Z)/20:5(5Z,8Z,10E,14Z,17Z)-OH(12)); PA(20:1(11Z)/20:5(5Z,8Z,11Z,14Z,16E)-OH(18)); PA(20:1(11Z)/20:5(5Z,8Z,11Z,14Z,16E)-OH(18R)); PA(20:1(11Z)/20:5(5Z,8Z,11Z,14Z,17Z)); PA(20:1(11Z)/20:5(6E,8Z,11Z,14Z,17Z)-OH(5)); PA(20:1(11Z)/20:5(7Z,9Z,11E,13E,17Z)-3OH(5,6,15)); PA(20:1(11Z)/22:0); PA(20:1(11Z)/22:1(13Z)); PA(20:1(11Z)/22:2(13Z,16Z)); PA(20:1(11Z)/22:4(7Z,10Z,13Z,16Z)); PA(20:1(11Z)/22:5(4Z,7Z,10Z,13Z,16Z)); PA(20:1(11Z)/22:5(4Z,7Z,10Z,13Z,19Z)-O(16,17)); PA(20:1(11Z)/22:5(7Z,10Z,13Z,16Z,19Z)); PA(20:1(11Z)/22:6(4Z,7Z,10Z,12E,16Z,19Z)-OH(14)); PA(20:1(11Z)/22:6(4Z,7Z,10Z,13E,15E,19Z)-OH(17)); PA(20:1(11Z)/22:6(4Z,7Z,10Z,13Z,16Z,19Z)); PA(20:1(11Z)/22:6(4Z,7Z,11E,13Z,15E,19Z)-2OH(10S,17)); PA(20:1(11Z)/22:6(4Z,8Z,10Z,13Z,16Z,19Z)-OH(7)); PA(20:1(11Z)/22:6(5Z,7Z,10Z,13Z,16Z,19Z)-OH(4)); PA(20:1(11Z)/22:6(5Z,8E,10Z,13Z,15E,19Z)-2OH(7S, 17S)); PA(20:1(11Z)/24:0); PA(20:1(11Z)/24:1(15Z)); PA(20:1(11Z)/5-iso PGF2VI); PA(20:1(11Z)/6 keto-PGF1alpha); PA(20:1(11Z)/LTE4); PA(20:1(11Z)/PGD1); PA(20:1(11Z)/PGD2); PA(20:1(11Z)/PGE1); PA(20:1(11Z)/PGE2); PA(20:1(11Z)/PGF1alpha); PA(20:1(11Z)/PGF2alpha); PA(20:1(11Z)/PGJ2); PA(20:1(11Z)/TXB2); PA(20:2(11Z,14Z)/14:0); PA(20:2(11Z,14Z)/14:1(9Z)); PA(20:2(11Z,14Z)/15:0); PA(20:2(11Z,14Z)/16:0); PA(20:2(11Z,14Z)/16:1(9Z)); PA(20:2(11Z,14Z)/18:0); PA(20:2(11Z,14Z)/18:1(11Z)); PA(20:2(11Z,14Z)/18:1(12Z)-2OH(9,10)); PA(20:2(11Z,14Z)/18:1(12Z)-O(9S,10R)); PA(20:2(11Z,14Z)/18:1(9Z)); PA(20:2(11Z,14Z)/18:1(9Z)-O(12,13)); PA(20:2(11Z,14Z)/18:2(10E,12Z)+=O(9)); PA(20:2(11Z,14Z)/18:2(9Z,11E)+=O(13)); PA(20:2(11Z,14Z)/18:2(9Z,12Z)); PA(20:2(11Z,14Z)/18:3(10,12,15)-OH(9)); PA(20:2(11Z,14Z)/18:3(6Z,9Z,12Z)); PA(20:2(11Z,14Z)/18:3(9,11,15)-OH(13)); PA(20:2(11Z,14Z)/18:3(9Z,12Z,15Z)); PA(20:2(11Z,14Z)/18:4(6Z,9Z,12Z,15Z)); PA(20:2(11Z,14Z)/20:0); PA(20:2(11Z,14Z)/20:1(11Z)); PA(20:2(11Z,14Z)/20:2(11Z,14Z)); PA(20:2(11Z,14Z)/20:3(5Z,11Z,14Z)-O(8,9)); PA(20:2(11Z,14Z)/20:3(5Z,8Z,11Z)); PA(20:2(11Z,14Z)/20:3(5Z,8Z,11Z)-O(14R,15S)); PA(20:2(11Z,14Z)/20:3(5Z,8Z,14Z)-O(11S,12R)); PA(20:2(11Z,14Z)/20:3(6,8,11)-OH(5)); PA(20:2(11Z,14Z)/20:3(8Z,11Z,14Z)); PA(20:2(11Z,14Z)/20:3(8Z,11Z,14Z)-2OH(5,6)); PA(20:2(11Z,14Z)/20:3(8Z,11Z,14Z)-O(5,6)); PA(20:2(11Z,14Z)/20:4(5E,8Z,12Z,14Z)-OH(11R)); PA(20:2(11Z,14Z)/20:4(5Z,7E,11Z,14Z)-OH(9)); PA(20:2(11Z,14Z)/20:4(5Z,8Z,10E,14Z)-OH(12S)); PA(20:2(11Z,14Z)/20:4(5Z,8Z,11Z,13E)+=O(15)); PA(20:2(11Z,14Z)/20:4(5Z,8Z,11Z,13E)-OH(15S)); PA(20:2(11Z,14Z)/20:4(5Z,8Z,11Z,14Z)); PA(20:2(11Z,14Z)/20:4(5Z,8Z,11Z,14Z)-OH(16R)); PA(20:2(11Z,14Z)/20:4(5Z,8Z,11Z,14Z)-OH(17)); PA(20:2(11Z,14Z)/20:4(5Z,8Z,11Z,14Z)-OH(18R)); PA(20:2(11Z,14Z)/20:4(5Z,8Z,11Z,14Z)-OH(19S)); PA(20:2(11Z,14Z)/20:4(5Z,8Z,11Z,14Z)-OH(20)); PA(20:2(11Z,14Z)/20:4(6E,8Z,11Z,13E)-2OH(5S,15S)); PA(20:2(11Z,14Z)/20:4(6E,8Z,11Z,14Z)+=O(5)); PA(20:2(11Z,14Z)/20:4(6E,8Z,11Z,14Z)-OH(5S)); PA(20:2(11Z,14Z)/20:4(6Z,8E,10E,14Z)-2OH(5S,12R)); PA(20:2(11Z,14Z)/20:4(7E,9E,11Z,13E)-3OH(5S,6R,15S)); PA(20:2(11Z,14Z)/20:4(8Z,11Z,14Z,17Z)); PA(20:2(11Z,14Z)/20:4(8Z,11Z,14Z,17Z)-2OH(5S,6R)); PA(20:2(11Z,14Z)/20:5(5Z,8Z,10E,14Z,17Z)-OH(12)); PA(20:2(11Z,14Z)/20:5(5Z,8Z,11Z,14Z,16E)-OH(18)); PA(20:2(11Z,14Z)/20:5(5Z,8Z,11Z,14Z,16E)-OH(18R)); PA(20:2(11Z,14Z)/20:5(5Z,8Z,11Z,14Z,17Z)); PA(20:2(11Z,14Z)/20:5(6E,8Z,11Z,14Z,17Z)-OH(5)); PA(20:2(11Z,14Z)/20:5(7Z,9Z,11E,13E,17Z)-3OH(5,6,15)); PA(20:2(11Z,14Z)/22:0); PA(20:2(11Z,14Z)/22:1(13Z)); PA(20:2(11Z,14Z)/22:2(13Z,16Z)); PA(20:2(11Z,14Z)/22:4(7Z,10Z,13Z,16Z)); PA(20:2(11Z,14Z)/22:5(4Z,7Z,10Z,13Z,16Z)); PA(20:2(11Z,14Z)/22:5(4Z,7Z,10Z,13Z,19Z)-O(16,17)); PA(20:2(11Z,14Z)/22:5(7Z,10Z,13Z,16Z,19Z)); PA(20:2(11Z,14Z)/22:6(4Z,7Z,10Z,12E,16Z,19Z)-OH(14)); PA(20:2(11Z,14Z)/22:6(4Z,7Z,10Z,13E,15E,19Z)-OH(17)); PA(20:2(11Z,14Z)/22:6(4Z,7Z,10Z,13Z,16Z,19Z)); PA(20:2(11Z,14Z)/22:6(4Z,7Z,11E,13Z,15E,19Z)-2OH(10S,17)); PA(20:2(11Z,14Z)/22:6(4Z,8Z,10Z,13Z,16Z,19Z)-OH(7)); PA(20:2(11Z,14Z)/22:6(5Z,7Z,10Z,13Z,16Z,19Z)-OH(4)); PA(20:2(11Z,14Z)/22:6(5Z,8E,10Z,13Z,15E,19Z)-2OH(7S, 17S)); PA(20:2(11Z,14Z)/24:0); PA(20:2(11Z,14Z)/24:1(15Z)); PA(20:2(11Z,14Z)/5-iso PGF2VI); PA(20:2(11Z,14Z)/6 keto-PGF1alpha); PA(20:2(11Z,14Z)/LTE4); PA(20:2(11Z,14Z)/PGD1); PA(20:2(11Z,14Z)/PGD2); PA(20:2(11Z,14Z)/PGE1); PA(20:2(11Z,14Z)/PGE2); PA(20:2(11Z,14Z)/PGF1alpha); PA(20:2(11Z,14Z)/PGF2alpha)

Protein: Probable phospholipid-transporting ATPase IF (gene ATP11B, UniProt Q9Y2G3, HMDBP01485, locus 3q27); also called ATPase IR, ATPase class VI type 11B (part 14 of 22)